Lactobacillus reuteri strain 609l (Tjmoutinho/Lactobacillus): Drug metabolism - cytochrome P450
Organism: Limosilactobacillus reuteri
3 reactions and 4 genes.
The model file names no subsystems; reactions are grouped by the subsystem or pathway that their identifiers have in BiGG, VMH, KEGG or MetaCyc, so a group may be only a fragment of its pathway.

reaction | equation | compartment | EC | gene rule | PMID
4-hydroxy-5-phenyltetrahydro-1,3-oxazin-2-one:NAD+ oxidoreductase | NAD + 4-Hydroxy-5-phenyltetrahydro-1,3-oxazin-2-one ⇌ NADH + H+ + 5-Phenyl-1,3-oxazinane-2,4-dione | cytosol | 1.1.1.1 | 1598_._317_._peg_._1091 or 1598_._317_._peg_._1966 or 1598_._317_._peg_._213 or 1598_._317_._peg_._842 | -
alcophosphamide:NAD+ oxidoreductase | NADH + H+ + Aldophosphamide ⇌ NAD + Alcophosphamide | cytosol | 1.1.1.1 | 1598_._317_._peg_._1091 or 1598_._317_._peg_._1966 or 1598_._317_._peg_._213 or 1598_._317_._peg_._842 | -
2-phenyl-1,3-propanediol monocarbamate:NAD+ oxidoreductase | NAD + 2-Phenyl-1,3-propanediol monocarbamate ⇌ NADH + H+ + 3-Carbamoyl-2-phenylpropionaldehyde | cytosol | 1.1.1.1 | 1598_._317_._peg_._1091 or 1598_._317_._peg_._1966 or 1598_._317_._peg_._213 or 1598_._317_._peg_._842 | -